Organism: Bos taurus
Category: Metabolic
Propagated by homology from PW020584

Description:
A triglyceride (TG, triacylglycerol, TAG, or triacylglyceride) is an ester derived from glycerol and three fatty acids. Triglycerides are the main constituents of body fat in humans and other animals, as well as vegetable fat. They are also present in the blood to enable the bidirectional transference of adipose fat and blood glucose from the liver, and are a major component of human skin oils. (Wikipedia) De novo biosynthesis of triglycerides is also known as the phosphatidic acid pathway, and it is mainly associated with the liver and adipose tissue. All membrane-localized enzymes are coloured dark green in the image. First, dihydroxyacetone phosphate (or glycerone phosphate) from glycolysis is used by the cytosolic enzyme glycerol-3-phosphate dehydrogenase [NAD(+)] to synthesize sn-glycerol 3-phosphate. Second, the mitochondrial outer membrane enzyme glycerol-3-phosphate acyltransferase esterifies an acyl-group to the sn-1 position of sn-glycerol 3-phosphate to form 1-acyl-sn-glycerol 3-phosphate (lysophosphatidic acid or LPA). The next three steps are localized to the endoplasmic reticulum membrane. The enzyme 1-acyl-sn-glycerol-3-phosphate acyltransferase converts LPA into phosphatidic acid (1,2-diacyl-sn-glycerol 3-phosphate) by esterifying an acyl-group to the sn-2 position of the glycerol backbone. Next, magnesium-dependent phosphatidate phosphatase catalyzes the conversion of phosphatidic acid into diacylglycerol. Last, the enzyme diacylglycerol O-acyltransferase synthesizes triacylglycerol from diacylglycerol and a fatty acyl-CoA.

Proteins:
Glycerol-3-phosphate dehydrogenase [NAD(+)], cytoplasmic (GPD1, Q5EA88)

Metabolites:
Coenzyme A; DG(22:0/18:1(9Z)/0:0); Dihydroxyacetone phosphate; Docosanoyl-CoA; Glycerol 3-phosphate; Hydrogen Ion; LysoPA(22:0/0:0); NAD; NADH; Oleoyl-CoA; PA(22:0/18:1(9Z)); Phosphate; TG(22:0/18:1(9Z)/18:3(6Z,9Z,12Z)); Water; γ-Linolenoyl-CoA

Reactions among these elements:
1. Dihydroxyacetone phosphate + NADH => Glycerol 3-phosphate + NAD; enzyme: Glycerol-3-phosphate dehydrogenase [NAD(+)], cytoplasmic (GPD1)
2. Docosanoyl-CoA + Glycerol 3-phosphate => Coenzyme A + LysoPA(22:0/0:0); enzyme: Glycerol-3-phosphate acyltransferase (GNPAT)
3. LysoPA(22:0/0:0) + Oleoyl-CoA => Coenzyme A + PA(22:0/18:1(9Z)); enzyme: 1-Acyl-sn-glycerol-3-phosphate acyltransferase
4. PA(22:0/18:1(9Z)) + Water => DG(22:0/18:1(9Z)/0:0) + Phosphate; enzyme: Phosphatidate phosphatase
5. DG(22:0/18:1(9Z)/0:0) + γ-Linolenoyl-CoA => TG(22:0/18:1(9Z)/18:3(6Z,9Z,12Z)) + Coenzyme A; enzyme: Diacylglycerol O-acyltransferase

Pathway: De Novo Triacylglycerol Biosynthesis TG(22:0/18:1(9Z)/18:3(6Z,9Z,12Z)) (PW154940)